Serotonin and melatonin biosynthesis in Homo sapiens
Subsystem of blankName (saracardoso/Metabolic_Models), a genome-scale metabolic model of Homo sapiens. It holds 13 reactions and 29 genes.

reaction | equation | compartment | EC | gene rule | PMID
MAR04537 | O2 + tetrahydrobiopterin + tryptophan → 4alpha-hydroxytetrahydrobiopterin + 5-hydroxy-L-tryptophan | cytosol | 1.14.16.4 | TPH1 or TPH2 | -
MAR04545 | 5-hydroxy-L-tryptophan + H+ → CO2 + serotonin | cytosol | 4.1.1.28 | DDC | 11513473
MAR04546 | acetyl-CoA + serotonin → CoA + H+ + N-acetyl-serotonin | cytosol | 2.3.1.87 | AANAT | -
MAR04547 | N-acetyl-serotonin + SAM → H+ + melatonin + SAH | cytosol | 2.1.1.4 | ASMT | -
MAR04548 | 6-hydroxymelatonin + H+ ⇌ hydroxide + melatonin | cytosol | 1.14.14.1 | CYP1B1 or CYP1A1 or CYP1A2 | 12044950
MAR04552 | hydroxide + melatonin → melatonin radical | cytosol | - | - | 12044950 Closed in the default model.
MAR04550 | melatonin + O2 → formyl-N-acetyl-5-methoxykynurenamine | cytosol | 1.13.11.52 | IDO1 or IDO2 | 12044950, 12044950 Closed in the default model.
MAR04558 | H2O + O2 + serotonin → 5-hydroxyindoleacetaldehyde + H+ + H2O2 + NH3 | cytosol | 1.4.3.4 | MAOB or MAOA | -
MAR04559 | 5-hydroxyindoleacetaldehyde + H2O + NAD+ → 5-hydroxyindoleacetate + 2 H+ + NADH | cytosol | 1.2.1.3 | ALDH3A2 or ALDH2 or ALDH1B1 or ALDH9A1 or ALDH7A1 | 8155713, 8605195
MAR04560 | 5-hydroxyindoleacetaldehyde + H2O + O2 → 5-hydroxyindoleacetate + H+ + H2O2 | cytosol | 1.2.3.1 | AOX1 | 11569919, 16143537 Closed in the default model.
MAR04561 | 5-hydroxyindoleacetaldehyde + H+ + NADPH ⇌ 5-hydroxytryptophol + NADP+ | cytosol | 1.1.1.1 | ADHFE1 or ADH6 or ADH1A or ADH7 or ADH1B or ADH5 or ADH4 or ADH1C | 10336614, 10336614, 10336614
MAR04563 | 5-hydroxytryptophol + SAM → 5-methoxytryptophol + H+ + SAH | cytosol | 2.1.1.6 | COMT or LRRC51 or TOMT | 7743212, 11821057
MAR04553 | cyclic-3-hydroxymelatonin + H2O → hydroxide + melatonin radical | cytosol | - | - | 12044950 Closed in the default model.